Degradation of aromatic compounds - Rhodopseudomonas palustris HaA2
KEGG pathway rpb01220
Organism: Rhodopseudomonas palustris HaA2 (Prokaryotes > Bacteria > Alphaproteobacteria > Rhodopseudomonas)
Projected from a reference pathway through KEGG orthologs, so not all of it need apply to this organism.
Class: Pathway map

Homoprotocatechuate degradation, homoprotocatechuate => 2-oxohept-3-enedioate (module M00533, partly present):
(1) 3,4-Dihydroxyphenylacetate => 2-Hydroxy-5-carboxymethylmuconate semialdehyde. 3,4-Dihydroxyphenylacetate + Oxygen <=> 2-Hydroxy-5-carboxymethylmuconate semialdehyde (R03303, EC 1.13.11.15). Catalysed by 3,4-dihydroxyphenylacetate 2,3-dioxygenase: RPB_3868.
(2) 2-Hydroxy-5-carboxymethylmuconate semialdehyde => 5-Carboxymethyl-2-hydroxymuconate. 2-Hydroxy-5-carboxymethylmuconate semialdehyde + NAD+ + H2O <=> 5-Carboxymethyl-2-hydroxymuconate + NADH + H+ (R04418, EC 1.1.1.312, 1.2.1.60). Catalysed by 5-carboxymethyl-2-hydroxymuconic-semialdehyde dehydrogenase: RPB_1706; 2-hydroxy-4-carboxymuconate semialdehyde hemiacetal dehydrogenase: RPB_0871.
(3) 5-Carboxymethyl-2-hydroxymuconate <=> 5-Carboxy-2-oxohept-3-enedioate (R04379, EC 5.3.3.10). Catalysed by 5-carboxymethyl-2-hydroxymuconate isomerase: RPB_1707, RPB_2522.
(4) 5-Carboxy-2-oxohept-3-enedioate => 2-Hydroxyhepta-2,4-dienedioate. Reaction R04380. No gene is listed for this step.
(5) 2-Hydroxyhepta-2,4-dienedioate => 2-Oxohept-3-enedioate. Reaction R04134. No gene is listed for this step.

Further reactions:
  Catechol => 2-Hydroxymuconate semialdehyde. Catechol + Oxygen <=> 2-Hydroxymuconate semialdehyde (R00816, EC 1.13.11.2). Catalysed by catechol 2,3-dioxygenase: RPB_4677.
  2-Hydroxymuconate <=> gamma-Oxalocrotonate (R03966, EC 5.3.2.6). Catalysed by 4-oxalocrotonate tautomerase: RPB_1186.
  4-Methylcatechol => 2-Hydroxy-5-methyl-cis,cis-muconic semialdehyde. 4-Methylcatechol + Oxygen <=> 2-Hydroxy-5-methyl-cis,cis-muconic semialdehyde (R05295, EC 1.13.11.2). Catalysed by catechol 2,3-dioxygenase: RPB_4677.
  2-Hydroxy-5-methyl-cis,cis-muconate <=> 2-Oxo-5-methyl-cis-muconate (R05389, EC 5.3.2.6). Catalysed by 4-oxalocrotonate tautomerase: RPB_1186.
  trans-Cinnamate => cis-3-(3-Carboxyethenyl)-3,5-cyclohexadiene-1,2-diol. trans-Cinnamate + Oxygen + NADH + H+ <=> cis-3-(3-Carboxyethenyl)-3,5-cyclohexadiene-1,2-diol + NAD+ (R06783, EC 1.14.12.19). Catalysed by 3-phenylpropionate/trans-cinnamate dioxygenase ferredoxin reductase component: RPB_3656.
  trans-3-Hydroxycinnamate => trans-2,3-Dihydroxycinnamate. trans-3-Hydroxycinnamate + Oxygen + NADH + H+ <=> trans-2,3-Dihydroxycinnamate + H2O + NAD+ (R06787, EC 1.14.13.127). Catalysed by 3-(3-hydroxy-phenyl)propionate hydroxylase: RPB_0903.
  2-Carboxy-2,5-dihydro-5-oxofuran-2-acetate => 2-Oxo-2,3-dihydrofuran-5-acetate. 2-Carboxy-2,5-dihydro-5-oxofuran-2-acetate <=> 2-Oxo-2,3-dihydrofuran-5-acetate + CO2 (R03470, EC 4.1.1.44). Catalysed by 4-carboxymuconolactone decarboxylase: RPB_0830, RPB_1568, RPB_4676.
  4-Hydroxybenzoate => 3,4-Dihydroxybenzoate. 4-Hydroxybenzoate + Oxygen + NADPH + H+ <=> 3,4-Dihydroxybenzoate + NADP+ + H2O (R01298, EC 1.14.13.2). Catalysed by p-hydroxybenzoate 3-monooxygenase: RPB_3583.
  4-Hydroxybenzoate => 4-Hydroxybenzoyl-CoA. ATP + 4-Hydroxybenzoate + CoA <=> AMP + Diphosphate + 4-Hydroxybenzoyl-CoA (R01300, EC 6.2.1.27). Catalysed by 4-hydroxybenzoate-CoA ligase: RPB_4656.
  2,3-Dihydroxytoluene => 2-Hydroxy-6-keto-2,4-heptadienoate. 2,3-Dihydroxytoluene + Oxygen <=> 2-Hydroxy-6-keto-2,4-heptadienoate (R04089, EC 1.13.11.2). Catalysed by catechol 2,3-dioxygenase: RPB_4677.
  2-Hydroxy-5-carboxymethylmuconate semialdehyde => 5-Carboxymethyl-2-hydroxymuconate. 2-Hydroxy-5-carboxymethylmuconate semialdehyde + NADP+ + H2O <=> 5-Carboxymethyl-2-hydroxymuconate + NADPH + H+ (R04419, EC 1.1.1.312). Catalysed by 2-hydroxy-4-carboxymuconate semialdehyde hemiacetal dehydrogenase: RPB_0871.
  Phenol => 4-Hydroxybenzoate. 4-Hydroxybenzoate <=> Phenol + CO2 (R01238, EC 4.1.1.61). Catalysed by flavin prenyltransferase: RPB_4479.
  epsilon-Caprolactone => 6-Hydroxyhexanoic acid. epsilon-Caprolactone + H2O <=> 6-Hydroxyhexanoic acid (R03751, EC 3.1.1.17). Catalysed by gluconolactonase: RPB_1903.
  3-Vinylcatechol => 2-Hydroxy-6-oxoocta-2,4,7-trienoate. 3-Vinylcatechol + Oxygen <=> 2-Hydroxy-6-oxoocta-2,4,7-trienoate (R05404, EC 1.13.11.2). Catalysed by catechol 2,3-dioxygenase: RPB_4677.
  2-Chloromaleylacetate => 2-Maleylacetate. 2-Chloromaleylacetate + NADH <=> 2-Maleylacetate + NAD+ + Cl- (R05355, EC 1.3.1.32). Catalysed by maleylacetate reductase: RPB_4699.
  3-(3-Hydroxyphenyl)propanoic acid => 3-(2,3-Dihydroxyphenyl)propanoate. 3-(3-Hydroxyphenyl)propanoic acid + Oxygen + NADH + H+ <=> 3-(2,3-Dihydroxyphenyl)propanoate + H2O + NAD+ (R06786, EC 1.14.13.127). Catalysed by 3-(3-hydroxy-phenyl)propionate hydroxylase: RPB_0903.
  Phenylpropanoate => cis-3-(Carboxy-ethyl)-3,5-cyclo-hexadiene-1,2-diol. Phenylpropanoate + Oxygen + NADH + H+ <=> cis-3-(Carboxy-ethyl)-3,5-cyclo-hexadiene-1,2-diol + NAD+ (R06782, EC 1.14.12.19). Catalysed by 3-phenylpropionate/trans-cinnamate dioxygenase ferredoxin reductase component: RPB_3656.
  1-Hydroxymethylnaphthalene => 1-Naphthaldehyde. 1-Hydroxymethylnaphthalene + NAD+ <=> 1-Naphthaldehyde + NADH + H+ (R06917, EC 1.1.1.1). Catalysed by S-(hydroxymethyl)glutathione dehydrogenase / alcohol dehydrogenase: RPB_3418, RPB_3806; alcohol dehydrogenase, propanol-preferring: RPB_1871, RPB_2474.
  (2-Naphthyl)methanol => 2-Naphthaldehyde. (2-Naphthyl)methanol + NAD+ <=> 2-Naphthaldehyde + NADH + H+ (R06927, EC 1.1.1.1). Catalysed by S-(hydroxymethyl)glutathione dehydrogenase / alcohol dehydrogenase: RPB_3418, RPB_3806; alcohol dehydrogenase, propanol-preferring: RPB_1871, RPB_2474.
  2-Bromomaleylacetate => 2-Maleylacetate. 2-Bromomaleylacetate + NADH + H+ <=> 2-Maleylacetate + NAD+ + Bromide (R07781, EC 1.3.1.32). Catalysed by maleylacetate reductase: RPB_4699.
